One subsystem of AGORA2 Escherichia coli KTE48, a genome-scale metabolic model of Escherichia coli KTE48, version 2.01: 32 reactions and 47 genes.

1. 2-dehydro-3-deoxy-D-pentonate aldolase
   2-Dehydro-3-deoxy-L-pentonate <=> glycolaldehyde + Pyruvate  (cytosol)
   Genes: WP_001198699.1

2. 2-Dehydro-3-deoxy-D-fuconate glycolaldehyde
   2-Dehydro-3-deoxy-D-fuconate <=> (R)-lactaldehyde + Pyruvate  (cytosol)
   Genes: WP_001198699.1

3. lacaldehyde reductase (R-propane-1,2-diol forming), EC 1.1.1.77
   H+ + (R)-lactaldehyde + NADH <=> (R)-propane-1,2-diol + NAD+  (cytosol)
   Genes: A1S5_RS05115 or WP_000013588.1
   MetaNetX MNXR30684

4. Lacaldehyde reductase (R-propane-1,2-diol forming), NADPH, EC 1.1.1.21
   H+ + (R)-lactaldehyde + NADPH <=> (R)-propane-1,2-diol + NADP+  (cytosol)
   Genes: A1S5_RS08760 or WP_001058807.1
   MetaNetX MNXR15079

5. arabinose-5-phosphate isomerase, EC 5.3.1.13
   D-ribulose 5-phosphate(2-) <=> D-Arabinose 5-phosphate  (cytosol)
   Genes: A1S5_RS02905 or A1S5_RS04900
   MetaNetX MNXR300

6. ATP:D-arabinose 5-phosphotransferase
   D-Arabinose + ATP <=> ADP + D-Arabinose 5-phosphate + H+  (cytosol)
   Genes: A1S5_RS00355
   MetaNetX MNXR8073

7. L-Arabitol:NAD+ 1-oxidoreductase
   L-arabinitol + NAD+ <=> L-arabinose + H+ + NADH  (cytosol)
   Genes: WP_001058807.1

8. L-arabinitol:NADP oxidoreductase, EC 1.1.1.21
   L-arabinitol + NADP+ <=> L-arabinose + H+ + NADPH  (cytosol)
   Genes: WP_001058807.1
   MetaNetX MNXR757

9. L-arabinose isomerase, EC 5.3.1.4
   L-arabinose <=> L-Ribulose  (cytosol)
   Genes: (WP_000151734.1 or A1S5_RS18865) or (WP_001170701.1 or A1S5_RS08535 or A1S5_RS10980)
   MetaNetX MNXR5440

10. altronate hydrolase, EC 4.2.1.7
   D-Altronate => 2-Dehydro-3-deoxy-D-gluconate + H2O  (cytosol)
   Genes: A1S5_RS03440 or WP_001199376.1
   MetaNetX MNXR686

11. 2-dehydro-3-deoxygluconokinase, EC 2.7.1.178, 2.7.1.45
   2-Dehydro-3-deoxy-D-gluconate + ATP => 2-Dehydro-3-deoxy-D-gluconate 6-phosphate + ADP + H+  (cytosol)
   Genes: A1S5_RS01400

12. 2-deoxy-D-gluconate 3-dehydrogenase
   2-Dehydro-3-deoxy-D-gluconate + NAD+ <=> 2,5-Diketo-3-deoxy-D-gluconate + H+ + NADH  (cytosol)
   Genes: A1S5_RS04905 or WP_000603508.1

13. 2-deoxy-D-gluconate 3-dehydrogenase
   2-Deoxy-D-gluconate + NAD+ <=> 3-Dehydro-2-deoxy-D-gluconate + H+ + NADH  (cytosol)
   Genes: WP_000603508.1 or A1S5_RS04905

14. D ribose aldose ketose isomerase
   D-ribose <=> D-ribulose  (cytosol)
   Genes: A1S5_RS12690
   MetaNetX MNXR71594

15. L-Galactono-1,4-lactone:oxygen 3-oxidoreductase
   L-Galactono-1,4-lactone + O2 <=> L-ascorbate + Hydrogen peroxide + H+  (cytosol)
   Genes: WP_000853970.1

16. D-Galactono-1,4-lactone hydroxyacylhydrolase
   gamma-D-Galactonolactone + H2O <=> D-Galactonate + H+  (cytosol)
   Genes: WP_000635545.1

17. ATP:D-galacturonate 1-phosphotransferase
   ATP + D-Galacturonate <=> ADP + D-Galacturonate 1-phosphate  (cytosol)
   Genes: WP_001295424.1

18. glucuronate isomerase (D-glucuronate), EC 5.3.1.12
   D-glucuronate <=> D-Fructuronate  (cytosol)
   Genes: A1S5_RS03435 or WP_000187441.1
   MetaNetX MNXR2849

19. Mannonate oxidoreductase, EC 1.1.1.57
   D-Mannonate + NAD+ <=> D-Fructuronate + H+ + NADH  (cytosol)
   Genes: (A1S5_RS19565 or WP_000527781.1 or A1S5_RS11155) or WP_000208194.1
   MetaNetX MNXR3421

20. glucuronate isomerase (D-galacturonate), EC 5.3.1.12
   D-Galacturonate <=> D-Tagaturonate  (cytosol)
   Genes: WP_000187441.1 or A1S5_RS03435
   MetaNetX MNXR84894

21. tagaturonate reductase, EC 1.1.1.58
   D-Altronate + NAD+ <=> H+ + NADH + D-Tagaturonate  (cytosol)
   Genes: A1S5_RS11300 or WP_000854624.1
   MetaNetX MNXR4977

22. 3-keto-L-gulonate 6-phosphate decarboxylase, EC 4.1.1.85
   3-keto-L-gulonate-6-phosphate + H+ => CO2 + L-Xylulose 5-phosphate  (cytosol)
   Genes: A1S5_RS20065
   MetaNetX MNXR3177

23. L-ribulose-5-phosphate 3-epimerase, EC 5.1.3.22, 5.-.-.-
   L-Ribulose 5-phosphate <=> L-Xylulose 5-phosphate  (cytosol)
   Genes: 1182655.3.4459_38.peg
   MetaNetX MNXR5347

24. D-mannonate hydrolyase, EC 4.2.1.8
   D-Mannonate => 2-Dehydro-3-deoxy-D-gluconate + H2O  (cytosol)
   Genes: A1S5_RS19570 or WP_000438591.1
   MetaNetX MNXR3617

25. ATP:D-ribulose-5-phosphate 1-phosphotransferase, EC 2.7.1.19
   ATP + D-ribulose 5-phosphate(2-) <=> ADP + H+ + D-Ribulose 1,5-bisphosphate  (cytosol)
   Genes: WP_001586081.1 or A1S5_RS19210
   MetaNetX MNXR8268

26. L-ribulose-phosphate 4-epimerase, EC 5.1.3.4
   L-Ribulose 5-phosphate <=> D-xylulose 5-phosphate(2-)  (cytosol)
   Genes: A1S5_RS18870 or WP_000888666.1
   MetaNetX MNXR4588

27. Rhamnulokinase, EC 2.7.1.5
   ATP + L-xylulose <=> ADP + H+ + L-Xylulose 1-phosphate  (cytosol)
   Genes: A1S5_RS21725 or WP_000144049.1
   MetaNetX MNXR73818

28. UDP-glucose 4,6-hydro-lyase (UDP-4-dehydro-6-deoxy-D-glucose-forming)
   UDPglucose <=> H2O + UDP-4-dehydro-6-deoxy-D-glucose  (cytosol)
   Genes: A1S5_RS19570 or WP_000438591.1

29. UDPglucoseNAD+ oxidoreductase, EC 1.1.1.22
   H2O + 2 NAD+ + UDPglucose <=> 3 H+ + 2 NADH + UDP-D-glucuronate  (cytosol)
   Genes: WP_000704855.1 or A1S5_RS08630
   MetaNetX MNXR70030

30. xylose isomerase, EC 5.3.1.5
   aldehydo-D-xylose <=> D-xylulose  (cytosol)
   Genes: (A1S5_RS01180 or WP_001149592.1) or (A1S5_RS20915 or WP_000790009.1)
   MetaNetX MNXR93714

31. 3-Dehydro-L-gulonate:NAD+ 2-oxidoreductase, EC 1.1.1.130
   3-dehydro-L-gulonate + NADP+ <=> (4R,5S)-4,5,6-trihydroxy-2,3-dioxohexanoate + H+ + NADPH  (cytosol)
   Genes: A1S5_RS01130 or A1S5_RS01130
   MetaNetX MNXR5409

32. 2,3 dioxo-L-gulonate reductase, EC 1.1.1.-
   (4R,5S)-4,5,6-trihydroxy-2,3-dioxohexanoate + H+ + NADH => 3-dehydro-L-gulonate + NAD+  (cytosol)
   Genes: A1S5_RS01130 or A1S5_RS01130
   MetaNetX MNXR1722

Genes: WP_001198699.1, A1S5_RS01130, A1S5_RS02905, A1S5_RS04900, WP_001058807.1, A1S5_RS03440, WP_001199376.1, A1S5_RS00355, WP_000151734.1, A1S5_RS18865, WP_001170701.1, A1S5_RS08535, A1S5_RS10980, A1S5_RS01400, A1S5_RS04905, WP_000603508.1, A1S5_RS12690, WP_000853970.1, WP_000635545.1, WP_001295424.1, A1S5_RS03435, WP_000187441.1, A1S5_RS20065, A1S5_RS05115, WP_000013588.1, A1S5_RS08760, A1S5_RS19565, WP_000527781.1, A1S5_RS11155, WP_000208194.1, A1S5_RS19570, WP_000438591.1, WP_001586081.1, A1S5_RS19210, 1182655.3.4459_38.peg, A1S5_RS18870, WP_000888666.1, A1S5_RS21725, WP_000144049.1, A1S5_RS11300, WP_000854624.1, WP_000704855.1, A1S5_RS08630, A1S5_RS01180, WP_001149592.1, A1S5_RS20915, WP_000790009.1

Subsystem: Pentose and glucuronate interconversions